AGORA 1.03 Adlercreutzia equolifaciens DSM 19450: Pyruvate metabolism
Organism: Adlercreutzia equolifaciens DSM 19450
9 reactions and 15 genes.

1. aldehyde dehydrogenase (aminoacetaldehyde, nad[c])
   Aminoacetaldehyde + Water + Nicotinamide adenine dinucleotide <-> Glycine + 2 proton + Nicotinamide adenine dinucleotide - reduced  (cytosol)
   Genes: g.210980.CDS.544

2. Acetyl-CoA:carbon-dioxide ligase (ADP-forming)
   Acetyl-CoA + Carboxybiotin-carboxyl-carrier protein -> Holocarboxylase (biotin covalent bound to Lys residue of apoC) + Malonyl-CoA  (cytosol)
   Genes: g.210980.CDS.810 and unknown gene

3. acetate kinase, EC 2.7.2.1, 2.7.2.15
   acetate + ATP <-> Acetyl phosphate + ADP  (cytosol)
   Genes: g.210980.CDS.1397 or g.210980.CDS.451

4. phosphotransacetylase, EC 2.3.1.8
   Acetyl-CoA + hydrogenphosphate <-> Acetyl phosphate + Coenzyme A  (cytosol)
   Genes: g.210980.CDS.1600

5. alcohol dehydrogenase (butanol), EC 1.1.1, 1.1.1.-
   butanol + Nicotinamide adenine dinucleotide <-> Butanal + proton + Nicotinamide adenine dinucleotide - reduced  (cytosol)
   Genes: (g.210980.CDS.2118 or g.210980.CDS.2095) and unknown gene

6. Malic Enzyme (NADP), EC 1.1.1.40
   (S)-malate(2-) + Nicotinamide adenine dinucleotide phosphate -> carbon dioxide + Nicotinamide adenine dinucleotide phosphate - reduced + pyruvate  (cytosol)
   Genes: g.210980.CDS.1531

7. Pyruvate-flavodoxin oxidoreductase (EC 1.2.7.-)
   Acetyl-CoA + carbon dioxide + Reduced ferredoxin <-> Coenzyme A + Oxidized ferredoxin + proton + pyruvate  (cytosol)
   Genes: g.210980.CDS.1682 or g.210980.CDS.668 or g.210980.CDS.775 or g.210980.CDS.215 or g.210980.CDS.94

8. Hydroxyacylglutathione Hydrolase, EC 3.1.2.6
   Water + (R)-S-lactoylglutathionate(1-) -> Reduced glutathione + proton + (R)-lactate  (cytosol)
   Genes: g.210980.CDS.1476

9. Lactoylglutathione Lyase, EC 4.4.1.5
   Reduced glutathione + methylglyoxal -> (R)-S-lactoylglutathionate(1-)  (cytosol)
   Genes: g.210980.CDS.964